One subsystem of EMBL GEMs Blastococcus endophyticus DSM 45413, a genome-scale metabolic model of Blastococcus endophyticus DSM 45413: 3 reactions and 3 genes.
The model file names no subsystems; reactions are grouped by the subsystem or pathway that their identifiers have in BiGG, VMH, KEGG or MetaCyc, so a group may be only a fragment of its pathway.

- H+ [periplasm] + 3 Hydroxyphenylacetic acid [periplasm] → H+ [cytosol] + 3 Hydroxyphenylacetic acid [cytosol]. HPA permease, no gene assigned.
- H+ + NADH + O2 + 3 Hydroxyphenylacetic acid → H2O + NAD+ + 3-4-Dihydroxyphenylacetate in the cytosol. HPA monooxygenase (EC 1.14.14.9), encoded by WP_091946252.1 and WP_091946260.1.
- Phenylacetic acid [extracellular space] ⇌ Phenylacetic acid [periplasm]. Phenylacetic acid transport via outer membrane porin, encoded by WP_091941333.1.

Genes: WP_091946252.1, WP_091946260.1, WP_091941333.1

Subsystem: Aromatic Acid Breakdown